CMP phosphorylation in an organism or community that the file does not name
Subsystem of Oscillatoria-nigro-viridis (paromita98/RECONSTRUCTION-OF-GENOME-SCALE-METABOLIC-MODEL), a genome-scale metabolic model of an organism or community that the file does not name. It holds 14 reactions and 2 genes.

1. ATP:2'-deoxy-5-hydroxymethylcytidine-5'-diphosphate phosphotransferase (rxn00107_c0), EC 2.7.4.6
   ATP + 2'-Deoxy-5-hydroxymethylcytidine-5'-diphosphate <=> ADP + 2'-Deoxy-5-hydroxymethylcytidine-5'-triphosphate  (cytosol)

2. ATP:UDP phosphotransferase (rxn00117_c0), EC 2.7.4.6
   ATP + UDP <=> ADP + UTP  (cytosol)

3. ATP:GDP phosphotransferase (rxn00237_c0), EC 2.7.4.6
   ATP + GDP <=> ADP + GTP  (cytosol)

4. ATP:nucleoside-diphosphate phosphotransferase (rxn00238_c0), EC 2.7.4.6
   ATP + NDP <=> ADP + NTP  (cytosol)

5. ATP:CMP phosphotransferase (rxn00364_c0), EC 2.7.4.14, 2.7.4.25
   H+ + ATP + CMP => ADP + CDP  (cytosol)
   Genes: NC_019729_1_2600963_2599362 or NC_019729_1_7419212_7419910

6. ATP:CDP phosphotransferase (rxn00409_c0), EC 2.7.4.6
   ATP + CDP <=> ADP + CTP  (cytosol)

7. ATP:IDP phosphotransferase (rxn00515_c0), EC 2.7.4.6
   ATP + IDP <=> ADP + ITP  (cytosol)

8. ATP:dADP phosphotransferase (rxn00839_c0), EC 2.7.4.6
   ATP + dADP <=> ADP + dATP  (cytosol)

9. ATP:dCMP phosphotransferase (rxn01219_c0), EC 2.7.4.14, 2.7.4.25
   H+ + ATP + dCMP <=> ADP + dCDP  (cytosol)
   Genes: NC_019729_1_2600963_2599362 or NC_019729_1_7419212_7419910

10. ATP:dCDP phosphotransferase (rxn01673_c0), EC 2.7.4.6
   ATP + dCDP <=> ADP + dCTP  (cytosol)

11. ATP:dGDP phosphotransferase (rxn01353_c0), EC 2.7.4.6
   ATP + dGDP <=> ADP + dGTP  (cytosol)

12. ATP:dTDP phosphotransferase (rxn01512_c0), EC 2.7.4.6
   ATP + dTDP <=> ADP + TTP  (cytosol)

13. ATP:dUDP phosphotransferase (rxn01678_c0), EC 2.7.4.6
   ATP + dUDP <=> ADP + dUTP  (cytosol)

14. ATP:dIDP phosphotransferase (rxn02517_c0), EC 2.7.4.6
   ATP + dIDP <=> ADP + dITP  (cytosol)